beta-Alanine metabolism in Prevotella sp. P4-65 & P4-76 & P5-60 & P5-119 & P5-125 & CAG:592 (metagenomic species pangenome msp_0176)
Subsystem of Gut microbiome atlas model msp_0176, a genome-scale metabolic model of Prevotella sp. P4-65 & P4-76 & P5-60 & P5-119 & P5-125 & CAG:592 (metagenomic species pangenome msp_0176). It holds 6 reactions.
The model file names no subsystems; reactions are grouped by the subsystem or pathway that their identifiers have in BiGG, VMH, KEGG or MetaCyc, so a group may be only a fragment of its pathway.

reaction | equation | compartment | EC | gene rule | PMID
rxn00346: L-Aspartate 1-carboxy-lyase | L-Aspartate + H+ => CO2 + beta-Alanine | cytosol | 4.1.1.11, 4.1.1.15 | - | -
rxn00659: L-Lysine:beta-alanine ligase (AMP-forming) | ATP + L-Lysine + beta-Alanine => PPi + AMP + beta-Alanyl-L-lysine | cytosol | 6.3.2.11 | - | -
rxn00661: L-Arginine:beta-alanine ligase (AMP-forming) | ATP + L-Arginine + beta-Alanine => PPi + AMP + beta-Alanyl-L-arginine | cytosol | 6.3.2.11 | - | -
rxn01791: (R)-Pantoate:beta-alanine ligase (AMP-forming) | ATP + beta-Alanine + Pantoate => PPi + AMP + PAN | cytosol | 6.3.2.1 | - | -
rxn00653: beta-Aminopropion aldehyde:NAD+ oxidoreductase | H2O + NAD + 3-Aminopropanal => NADH + 2 H+ + beta-Alanine | cytosol | 1.2.1.3 | - | -
rxn00673: Propanoyl-CoA:(acceptor) 2,3-oxidoreductase | Acrylyl-CoA + FADH2 => FAD + Propionyl-CoA | cytosol | 1.3.99.3 | - | -